Pyrimidine metabolism in Ligilactobacillus saerimneri 30a
Subsystem of Lactobacillus saerimneri 30a (Tjmoutinho/Lactobacillus), a genome-scale metabolic model of Ligilactobacillus saerimneri 30a. It holds 35 reactions and 30 genes.
The model file names no subsystems; reactions are grouped by the subsystem or pathway that their identifiers have in BiGG, VMH, KEGG or MetaCyc, so a group may be only a fragment of its pathway.

reaction | equation | compartment | EC | gene rule | PMID
rxn00364_c: ATP:CMP phosphotransferase | ATP + CMP + H+ ⇌ ADP + CDP | cytosol | 2.7.4.14, 2.7.4.25 | 1227363_._6_._peg_._1229 | -
rxn06076_c: 2'-Deoxycytidine diphosphate:oxidized-thioredoxin 2'-oxidoreductase | CDP + trdrd → H2O + dCDP + trdox | cytosol | 1.17.4.1 | 1227363_._6_._peg_._718 and 1227363_._6_._peg_._719 and 1227363_._6_._peg_._720 | -
rxn01673_c: ATP:dCDP phosphotransferase | ATP + dCDP ⇌ ADP + dCTP | cytosol | 2.7.4.6 | 1227363_._6_._peg_._423 | -
rxn01219_c: ATP:dCMP phosphotransferase | ATP + H+ + dCMP ⇌ ADP + dCDP | cytosol | 2.7.4.14, 2.7.4.25 | 1227363_._6_._peg_._1229 | -
rxn05289_c: NADPH:oxidized-thioredoxin oxidoreductase | NADPH + H+ + trdox ⇌ NADP + trdrd | cytosol | 1.6.4.5, 1.8.1.9 | 1227363_._6_._peg_._604 or 1227363_._6_._peg_._683 | -
rxn05235_c: 2'-Deoxyuridine 5'-triphosphate:oxydized-thioredoxin 2'-oxidoreductase | CTP + trdrd → H2O + dCTP + trdox | cytosol | 1.17.4.2 | 1227363_._6_._peg_._931 | -
rxn05236_c: 2'-Deoxyuridine 5'-triphosphate:oxydized-thioredoxin 2'-oxidoreductase | UTP + trdrd → H2O + dUTP + trdox | cytosol | 1.17.4.2 | 1227363_._6_._peg_._931 | -
rxn01678_c: ATP:dUDP phosphotransferase | ATP + dUDP ⇌ ADP + dUTP | cytosol | 2.7.4.6 | 1227363_._6_._peg_._423 | -
rxn01519_c: dUTP nucleotidohydrolase | H2O + dUTP → PPi + 2 H+ + dUMP | cytosol | 3.6.1.19, 3.6.1.23 | 1227363_._6_._peg_._743 | -
rxn01518_c: ATP:deoxyuridine 5'-phosphotransferase | ATP + Deoxyuridine ⇌ ADP + H+ + dUMP | cytosol | 2.7.1.21 | 1227363_._6_._peg_._874 | -
rxn01517_c: ATP:dUMP phosphotransferase | ATP + H+ + dUMP ⇌ ADP + dUDP | cytosol | 2.7.4.4, 2.7.4.9 | 1227363_._6_._peg_._1324 | -
rxn01520_c: 5,10-Methylenetetrahydrofolate:dUMP C-methyltransferase | 5-10-Methylenetetrahydrofolate + dUMP → dTMP + Dihydrofolate | cytosol | 2.1.1.45 | 1227363_._6_._peg_._1201 | -
rxn01143_c: ATP:thymidine 5'-phosphotransferase | ATP + Thymidine ⇌ ADP + H+ + dTMP | cytosol | 2.7.1.21 | 1227363_._6_._peg_._874 | -
rxn01513_c: ATP:dTMP phosphotransferase | ATP + H+ + dTMP ⇌ ADP + dTDP | cytosol | 2.7.4.12, 2.7.4.13, 2.7.4.9 | 1227363_._6_._peg_._708 | -
rxn01512_c: ATP:dTDP phosphotransferase | ATP + dTDP ⇌ ADP + TTP | cytosol | 2.7.4.6 | 1227363_._6_._peg_._423 | -
rxn06075_c: 2'-Deoxyuridine 5'-diphosphate:oxidized-thioredoxin 2'-oxidoreductase | UDP + trdrd → H2O + dUDP + trdox | cytosol | 1.17.4.1 | 1227363_._6_._peg_._718 and 1227363_._6_._peg_._719 and 1227363_._6_._peg_._720 | -
rxn00409_c: ATP:CDP phosphotransferase | ATP + CDP ⇌ ADP + CTP | cytosol | 2.7.4.6 | 1227363_._6_._peg_._423 | -
rxn00410_c: UTP:ammonia ligase(ADP-forming) | ATP + NH3 + UTP ⇌ ADP + Phosphate + CTP + 2 H+ | cytosol | 6.3.4.2 | 1227363_._6_._peg_._1473 | -
rxn01217_c: dCMP aminohydrolase | H2O + H+ + dCMP → NH3 + dUMP | cytosol | 3.5.4.12 | 1227363_._6_._peg_._331 | -
rxn01465_c: (S)-Dihydroorotate amidohydrolase | H2O + S-Dihydroorotate ⇌ H+ + N-Carbamoyl-L-aspartate | cytosol | 3.5.2.3 | 1227363_._6_._peg_._1179 | -
rxn00707_c: ITP:cytidine 5'-phosphotransferase | ITP + Cytidine ⇌ CMP + H+ + IDP | cytosol | 2.7.1.48 | 1227363_._6_._peg_._1229 | -
rxn02762_c: 2',3'-Cyclic CMP 3'-nucleotidohydrolase | H2O + 2',3'-Cyclic CMP → H+ + 3'-CMP | cytosol | 3.1.4.16 | 1227363_._6_._peg_._443 | -
rxn02522_c: 2',3'-Cyclic UMP 3'-nucleotidohydrolase | H2O + 2',3'-Cyclic UMP → H+ + 3'-UMP | cytosol | 3.1.4.16 | 1227363_._6_._peg_._443 | -
rxn00776_c: uracil hydro-lyase (adding D-ribose 5-phosphate;pseudouridine-5'-phosphate-forming) | Uracil + ribose-5-phosphate → H2O + Pseudouridine 5'-phosphate | cytosol | 3.2.-.-, 4.2.1.70 | 1227363_._6_._peg_._1182 and 1227363_._6_._peg_._1234 and 1227363_._6_._peg_._1433 | -
rxn00711_c: UMP:diphosphate phospho-alpha-D-ribosyltransferase | Uracil + PRPP → PPi + H+ + UMP | cytosol | 2.4.2.9 | 1227363_._6_._peg_._1181 and 1227363_._6_._peg_._870 | -
rxn00119_c: ATP:UMP phosphotransferase | ATP + H+ + UMP ⇌ ADP + UDP | cytosol | 2.7.4.14, 2.7.4.22, 2.7.4.4 | 1227363_._6_._peg_._68 or 1227363_._6_._peg_._1324 | -
rxn00414_c: hydrogen-carbonate:L-glutamine amido-ligase (ADP-forming, carbamate-phosphorylating) | H2O + 2 ATP + L-Glutamine + H2CO3 → 2 ADP + Phosphate + L-Glutamate + 2 H+ + Carbamoylphosphate | cytosol | 6.3.5.5 | 1227363_._6_._peg_._1177 and 1227363_._6_._peg_._1178 | -
rxn01018_c: Carbamoyl-phosphate:L-aspartate carbamoyltransferase | L-Aspartate + Carbamoylphosphate → Phosphate + H+ + N-Carbamoyl-L-aspartate | cytosol | 2.1.3.2 | 1227363_._6_._peg_._1180 | -
rxn01800_c: Deoxycytidine aminohydrolase | H2O + H+ + Deoxycytidine → NH3 + Deoxyuridine | cytosol | 3.5.4.14, 3.5.4.5 | 1227363_._6_._peg_._1275 | -
rxn01360_c: (S)-dihydroorotate:fumarate oxidoreductase | O2 + S-Dihydroorotate → H2O2 + Orotate | cytosol | 1.3.3.1, 1.3.98.1 | 1227363_._6_._peg_._1165 | -
rxn01362_c: Orotidine-5'-phosphate:diphosphate phospho-alpha-D-ribosyl-transferase | PRPP + Orotate → PPi + H+ + Orotidylic acid | cytosol | 2.4.2.10 | 1227363_._6_._peg_._1173 | -
rxn00710_c: orotidine-5'-phosphate carboxy-lyase (UMP-forming) | H+ + Orotidylic acid → CO2 + UMP | cytosol | 4.1.1.23 | 1227363_._6_._peg_._1174 | -
rxn01368_c: Cytidine aminohydrolase | H2O + H+ + Cytidine → NH3 + Uridine | cytosol | 3.5.4.5 | 1227363_._6_._peg_._1275 | -
rxn00117_c: ATP:UDP phosphotransferase | ATP + UDP ⇌ ADP + UTP | cytosol | 2.7.4.6 | 1227363_._6_._peg_._423 | -
rxn00412_c: UTP:L-glutamine amido-ligase (ADP-forming) | H2O + ATP + L-Glutamine + UTP → ADP + Phosphate + L-Glutamate + CTP + 2 H+ | cytosol | 6.3.4.2 | 1227363_._6_._peg_._1473 | -

Genes: 1227363_._6_._peg_._1229, 1227363_._6_._peg_._423, 1227363_._6_._peg_._931, 1227363_._6_._peg_._1174, 1227363_._6_._peg_._331, 1227363_._6_._peg_._1173, 1227363_._6_._peg_._1179, 1227363_._6_._peg_._443, 1227363_._6_._peg_._874, 1227363_._6_._peg_._1182, 1227363_._6_._peg_._1234, 1227363_._6_._peg_._1433, 1227363_._6_._peg_._1181, 1227363_._6_._peg_._870, 1227363_._6_._peg_._1473, 1227363_._6_._peg_._1180, 1227363_._6_._peg_._1177, 1227363_._6_._peg_._1178, 1227363_._6_._peg_._1324, 1227363_._6_._peg_._1275, 1227363_._6_._peg_._1165, 1227363_._6_._peg_._718, 1227363_._6_._peg_._719, 1227363_._6_._peg_._720, 1227363_._6_._peg_._68, 1227363_._6_._peg_._743, 1227363_._6_._peg_._708, 1227363_._6_._peg_._604, 1227363_._6_._peg_._683, 1227363_._6_._peg_._1201